Automatically generated model for Zebrafish-Brain-wt - Zebrafish-Brain-wt (SimonLammmm/ad-pd-retinoid): Folate biosynthesis
Organism: an organism or community that the file does not name
3 reactions.
The model file names no subsystems; reactions are grouped by the subsystem or pathway that their identifiers have in BiGG, VMH, KEGG or MetaCyc, so a group may be only a fragment of its pathway.

reaction | equation | compartment | EC | gene rule | PMID
FPGS: Tetrahydrofolyl-[Glu](n):L-glutamate gamma-ligase (ADP-forming) [cytosol] | ATP + L-Glutamate → ADP + Phosphate | cytoplasm | 6.3.2.17 | - | -
THFOR1: 5,6,7,8-tetrahydrofolate:NAD+ oxidoreductase [cytosol] | 2 NADH + 2 H+ + Folate → 2 NAD+ + 5,6,7,8-Tetrahydrofolate | cytoplasm | 1.5.1.3 | - | -
THFOR2: 5,6,7,8-tetrahydrofolate:NADP+ oxidoreductase [cytosol] | 2 NADP+ + 5,6,7,8-Tetrahydrofolate → 2 NADPH + 2 H+ + Folate | cytoplasm | 1.5.1.3 | - | -